# Metabolic pathways - Glutamicibacter arilaitensis (part 6 of 7)
KEGG pathway aai01100
Organism: Glutamicibacter arilaitensis (Prokaryotes > Bacteria > Actinomycetota > Glutamicibacter)
Projected from a reference pathway through KEGG orthologs, so not all of it need apply to this organism.

## Further reactions
- Xanthosine <=> Xanthine. Xanthosine + Orthophosphate <=> Xanthine + alpha-D-Ribose 1-phosphate (R02297, EC 2.4.2.1). Catalysed by purine-nucleoside phosphorylase: deoD.
- dGTP <=> dGMP. dGTP + H2O <=> dGMP + Diphosphate (R01855, EC 3.6.1.-). Catalysed by XTP/dITP diphosphohydrolase: rdgB (AARI_12970).
- dGTP <=> Deoxyguanosine. dGTP + H2O <=> Deoxyguanosine + Triphosphate (R01856, EC 3.1.5.1). Catalysed by dGTPase: dgt (AARI_06520), dgt (AARI_09330).
- Deoxyguanosine <=> dGMP. dGMP + H2O <=> Deoxyguanosine + Orthophosphate (R01968, EC 3.1.3.5). Catalysed by 5'-nucleotidase: AARI_02770; 5'-nucleotidase: nagD.
- Deoxyguanosine <=> Guanine. Deoxyguanosine + Orthophosphate <=> Guanine + 2-Deoxy-D-ribose 1-phosphate (R01969, EC 2.4.2.1). Catalysed by purine-nucleoside phosphorylase: deoD.
- Dihydrofolate <=> Folate. Dihydrofolate + NAD+ <=> Folate + NADH + H+ (R02235, EC 1.5.1.3). Catalysed by dihydrofolate reductase: folA.
- Folate <=> Tetrahydrofolate. Tetrahydrofolate + 2 NAD+ <=> Folate + 2 NADH + 2 H+ (R00937, EC 1.5.1.3). Catalysed by dihydrofolate reductase: folA.
- Tetrahydrofolate <=> 10-Formyltetrahydrofolate. 10-Formyltetrahydrofolate + H2O <=> Formate + Tetrahydrofolate (R00944, EC 3.5.1.10). Catalysed by formyltetrahydrofolate deformylase: purU (AARI_07050), purU (AARI_27160), purU (AARI_32180).
- Folinic acid <=> 5,10-Methenyltetrahydrofolate. ATP + Folinic acid + H+ <=> ADP + Orthophosphate + 5,10-Methenyltetrahydrofolate (R02301, EC 6.3.3.2). Catalysed by 5-formyltetrahydrofolate cyclo-ligase: AARI_22490.
- Tetrahydrofolate <=> 10-Formyltetrahydrofolate. L-Methionyl-tRNA + 10-Formyltetrahydrofolate <=> Tetrahydrofolate + N-Formylmethionyl-tRNA (R03940, EC 2.1.2.9). Catalysed by methionyl-tRNA formyltransferase: fmt (AARI_19670).
- Tetrahydrofolate <=> 5,10-Methenyltetrahydrofolate. 5'-Phosphoribosylglycinamide + 5,10-Methenyltetrahydrofolate + H2O <=> 5'-Phosphoribosyl-N-formylglycinamide + Tetrahydrofolate (R04326, EC 2.1.2.2). Catalysed by phosphoribosylglycinamide formyltransferase 1: purN.
- Folate <=> Tetrahydrofolate. Tetrahydrofolate + 2 NADP+ <=> Folate + 2 NADPH + 2 H+ (R00940, EC 1.5.1.3). Catalysed by dihydrofolate reductase: folA.
- Dihydrofolate <=> Folate. Dihydrofolate + NADP+ <=> Folate + NADPH + H+ (R02236, EC 1.5.1.3). Catalysed by dihydrofolate reductase: folA.
- L-Methionine <=> Methanethiol. O-Acetyl-L-homoserine + Methanethiol <=> L-Methionine + Acetate (R00651, EC 2.5.1.49). Catalysed by O-acetylhomoserine (thiol)-lyase: AARI_02460, AARI_07000, AARI_09180.
- Thiosulfate <=> Sulfite. Thiosulfate + Cyanide ion <=> Sulfite + Thiocyanate (R01931, EC 2.8.1.1). Catalysed by thiosulfate/3-mercaptopyruvate sulfurtransferase: AARI_12440, AARI_19740.
- Adenylyl sulfate <=> P1,P4-Bis(5'-adenosyl)tetraphosphate. Adenylyl sulfate + ATP <=> Sulfate + P1,P4-Bis(5'-adenosyl)tetraphosphate (R01618, EC 2.7.7.53). Catalysed by ATP adenylyltransferase: AARI_17610.
- Adenosine <=> Adenine. Adenosine + H2O <=> Adenine + D-Ribose (R01245, EC 3.2.2.1). Catalysed by purine nucleosidase: AARI_31690.
- Adenosine <=> Adenine. Adenosine + Orthophosphate <=> Adenine + alpha-D-Ribose 1-phosphate (R01561, EC 2.4.2.1). Catalysed by purine-nucleoside phosphorylase: deoD; purine-nucleoside/S-methyl-5'-thioadenosine phosphorylase / adenosine deaminase: AARI_20700.
- AMP <=> Adenine. AMP + Diphosphate <=> Adenine + 5-Phospho-alpha-D-ribose 1-diphosphate (R00190, EC 2.4.2.7). Catalysed by adenine phosphoribosyltransferase: apt (AARI_11540).
- P1,P4-Bis(5'-adenosyl)tetraphosphate <=> ADP. ADP + ATP <=> Orthophosphate + P1,P4-Bis(5'-adenosyl)tetraphosphate (R00126, EC 2.7.7.53). Catalysed by ATP adenylyltransferase: AARI_17610.
- ATP <=> 3',5'-Cyclic AMP. ATP <=> 3',5'-Cyclic AMP + Diphosphate (R00089, EC 4.6.1.1). Catalysed by adenylate cyclase: cya.
- 3',5'-Cyclic AMP <=> AMP. 3',5'-Cyclic AMP + H2O <=> AMP (R00191, EC 3.1.4.53). Catalysed by 3',5'-cyclic-AMP phosphodiesterase: AARI_28530.
- dATP <=> dADP. dATP + Pyruvate <=> dADP + Phosphoenolpyruvate (R01138, EC 2.7.1.40). Catalysed by pyruvate kinase: pyk.
- dADP <=> dAMP. ATP + dAMP <=> ADP + dADP (R01547, EC 2.7.4.3). Catalysed by adenylate kinase: adk.
- dAMP <=> Deoxyadenosine. dAMP + H2O <=> Deoxyadenosine + Orthophosphate (R02088, EC 3.1.3.5). Catalysed by 5'-nucleotidase: AARI_02770; 5'-nucleotidase: nagD.
- Deoxyadenosine <=> Deoxyinosine. Deoxyadenosine + H2O <=> Deoxyinosine + Ammonia (R02556, EC 3.5.4.4). Catalysed by adenosine deaminase: add.
- Deoxyadenosine <=> Adenine. Deoxyadenosine + Orthophosphate <=> Adenine + 2-Deoxy-D-ribose 1-phosphate (R02557, EC 2.4.2.1). Catalysed by purine-nucleoside phosphorylase: deoD.
- Methanesulfonic acid <=> Sulfite. Methanesulfonic acid + Reduced FMN + Oxygen <=> FMN + Sulfite + H2O + Formaldehyde (R10206, EC 1.14.14.34, 1.14.14.5). Catalysed by FMN reductase: AARI_06150.
- 1-(5'-Phosphoribosyl)-5-amino-4-imidazolecarboxamide <=> 5-Amino-4-imidazolecarboxyamide. 1-(5'-Phosphoribosyl)-5-amino-4-imidazolecarboxamide + Diphosphate <=> 5-Amino-4-imidazolecarboxyamide + 5-Phospho-alpha-D-ribose 1-diphosphate (R04378, EC 2.4.2.7). Catalysed by adenine phosphoribosyltransferase: apt.
- Inosine <=> Hypoxanthine. Inosine + H2O <=> Hypoxanthine + D-Ribose (R01770, EC 3.2.2.1, 3.2.2.2). Catalysed by purine nucleosidase: AARI_31690; inosine/uridine nucleosidase: iunH (AARI_00440).
- Hypoxanthine <=> Adenine. Adenine + H2O <=> Hypoxanthine + Ammonia (R01244, EC 3.5.4.2). Catalysed by adenine deaminase: add (AARI_06360).
- Hypoxanthine <=> Deoxyinosine. Deoxyinosine + Orthophosphate <=> Hypoxanthine + 2-Deoxy-D-ribose 1-phosphate (R02748, EC 2.4.2.1). Catalysed by purine-nucleoside phosphorylase: deoD.
- IMP <=> Hypoxanthine. IMP + Diphosphate <=> Hypoxanthine + 5-Phospho-alpha-D-ribose 1-diphosphate (R01132, EC 2.4.2.8). Catalysed by hypoxanthine phosphoribosyltransferase: hpt.
- Dimethylallyl diphosphate <=> tRNA containing 6-isopentenyladenosine. Dimethylallyl diphosphate + tRNA adenine <=> Diphosphate + tRNA containing 6-isopentenyladenosine (R01122, EC 2.5.1.75). Catalysed by tRNA dimethylallyltransferase: miaA (AARI_11040).
- 3-Methyl-2-oxobutanoic acid <=> L-Valine. L-Valine + Pyruvate <=> 3-Methyl-2-oxobutanoic acid + L-Alanine (R01215, EC 2.6.1.66). Catalysed by alanine-synthesizing transaminase: alaT.
- 3-Methyl-2-oxobutanoic acid <=> [Dihydrolipoyllysine-residue (2-methylpropanoyl)transferase] S-(2-methylpropanoyl)dihydrolipoyllysine. 3-Methyl-2-oxobutanoic acid + Enzyme N6-(lipoyl)lysine <=> [Dihydrolipoyllysine-residue (2-methylpropanoyl)transferase] S-(2-methylpropanoyl)dihydrolipoyllysine + CO2 (R01701, EC 1.2.4.4). Catalysed by 2-oxoisovalerate dehydrogenase E1 component subunit alpha: AARI_09790, AARI_24270, AARI_28710; 2-oxoisovalerate dehydrogenase E1 component subunit beta: AARI_09800, AARI_24260, AARI_28700.
- 2-Oxobutanoate <=> 2-(alpha-Hydroxypropyl)thiamine diphosphate. 2-Oxobutanoate + Thiamin diphosphate <=> 2-(alpha-Hydroxypropyl)thiamine diphosphate + CO2 (R10996, EC 1.2.4.4). Catalysed by 2-oxoisovalerate dehydrogenase E1 component subunit alpha: AARI_09790, AARI_24270, AARI_28710; 2-oxoisovalerate dehydrogenase E1 component subunit beta: AARI_09800, AARI_24260, AARI_28700.
- 2-(alpha-Hydroxypropyl)thiamine diphosphate <=> Enzyme N6-(S-propyldihydrolipoyl)lysine. 2-(alpha-Hydroxypropyl)thiamine diphosphate + Enzyme N6-(lipoyl)lysine <=> Enzyme N6-(S-propyldihydrolipoyl)lysine + Thiamin diphosphate (R10997, EC 1.2.4.4). Catalysed by 2-oxoisovalerate dehydrogenase E1 component subunit alpha: AARI_09790, AARI_24270, AARI_28710; 2-oxoisovalerate dehydrogenase E1 component subunit beta: AARI_09800, AARI_24260, AARI_28700.
- (S)-3-Methyl-2-oxopentanoic acid <=> [Dihydrolipoyllysine-residue (2-methylpropanoyl)transferase] S-(2-methylbutanoyl)dihydrolipoyllysine. (S)-3-Methyl-2-oxopentanoic acid + Enzyme N6-(lipoyl)lysine <=> [Dihydrolipoyllysine-residue (2-methylpropanoyl)transferase] S-(2-methylbutanoyl)dihydrolipoyllysine + CO2 (R04225, EC 1.2.4.4). Catalysed by 2-oxoisovalerate dehydrogenase E1 component subunit alpha: AARI_09790, AARI_24270, AARI_28710; 2-oxoisovalerate dehydrogenase E1 component subunit beta: AARI_09800, AARI_24260, AARI_28700.
- (S)-2-Methylbutanoyl-CoA <=> [Dihydrolipoyllysine-residue (2-methylpropanoyl)transferase] S-(2-methylbutanoyl)dihydrolipoyllysine. (S)-2-Methylbutanoyl-CoA + Enzyme N6-(dihydrolipoyl)lysine <=> CoA + [Dihydrolipoyllysine-residue (2-methylpropanoyl)transferase] S-(2-methylbutanoyl)dihydrolipoyllysine (R03174, EC 2.3.1.168). Catalysed by 2-oxoisovalerate dehydrogenase E2 component (dihydrolipoyl transacylase): AARI_09810, AARI_24250, AARI_28690.
- alpha-D-Glucose <=> D-Fructose (R00878, EC 5.3.1.5). Catalysed by xylose isomerase: xylA (AARI_02210).
- D-Fructose <=> D-Fructose 6-phosphate. ATP + D-Fructose <=> ADP + D-Fructose 6-phosphate (R00760, EC 2.7.1.4). Catalysed by fructokinase: AARI_00500, AARI_22960, AARI_27380.
- D-Fructose 1-phosphate <=> Glycerone phosphate. D-Fructose 1-phosphate <=> Glycerone phosphate + D-Glyceraldehyde (R02568, EC 4.1.2.13). Catalysed by fructose-bisphosphate aldolase, class II: fba.
- D-Fructose 1-phosphate <=> D-Fructose 1,6-bisphosphate. ATP + D-Fructose 1-phosphate <=> ADP + D-Fructose 1,6-bisphosphate (R13203, EC 2.7.1.56). Catalysed by 1-phosphofructokinase: fruK (AARI_02350).
- alpha-D-Glucose <=> beta-D-Glucose (R01602, EC 5.1.3.3). Catalysed by aldose 1-epimerase: AARI_33620.
- beta-D-Glucose <=> beta-D-Glucose 6-phosphate. Polyphosphate + beta-D-Glucose <=> Polyphosphate + beta-D-Glucose 6-phosphate (R02187, EC 2.7.1.63). Catalysed by polyphosphate glucokinase: ppgK.
- CTP <=> CMP. CTP + H2O <=> CMP + Diphosphate (R00515, EC 3.6.1.-). Catalysed by nucleoside triphosphate pyrophosphatase: AARI_08350.
- CMP <=> Cytidine. CMP + H2O <=> Cytidine + Orthophosphate (R00511, EC 3.1.3.5). Catalysed by 5'-nucleotidase: AARI_02770; 5'-nucleotidase: nagD.
- Cytidine <=> Uridine. Cytidine + H2O <=> Uridine + Ammonia (R01878, EC 3.5.4.5). Catalysed by cytidine deaminase: cdd (AARI_07330).
- Uridine <=> Uracil. Uridine + H2O <=> Uracil + D-Ribose (R01080, EC 3.2.2.3). Catalysed by inosine/uridine nucleosidase: iunH.
- CDP <=> CMP. ATP + CMP <=> ADP + CDP (R00512, EC 2.7.4.25). Catalysed by CMP/dCMP kinase: cmk (AARI_11880).
- dCTP <=> dUTP. dCTP + H2O <=> dUTP + Ammonia (R02325, EC 3.5.4.13). Catalysed by dCTP deaminase: dcd (AARI_25560).
- dUDP <=> dUMP. ATP + dUMP <=> ADP + dUDP (R02098, EC 2.7.4.9). Catalysed by dTMP kinase: tmk.
- D-Proline <=> 1-Pyrroline-2-carboxylate. D-Proline + Oxygen <=> 1-Pyrroline-2-carboxylate + Hydrogen peroxide (R02894, EC 1.4.3.3). Catalysed by D-amino-acid oxidase: dao.
- Cadaverine <=> 5-Aminopentanal. Cadaverine + H2O + Oxygen <=> 5-Aminopentanal + Ammonia + Hydrogen peroxide (R06740, EC 1.4.3.21). Catalysed by primary-amine oxidase: AARI_26060.
- L-Serine <=> Dehydroalanine. L-Serine <=> Dehydroalanine + H2O (R00590, EC 4.3.1.17). Catalysed by L-serine dehydratase: sdaA.
- L-Serine <=> L-Cysteine. L-Serine + Hydrogen sulfide <=> L-Cysteine + H2O (R00891, EC 4.2.1.22). Catalysed by cystathionine beta-synthase: AARI_24020.
- L-Serine <=> 5,10-Methylenetetrahydromethanopterin. L-Serine + 5,6,7,8-Tetrahydromethanopterin <=> 5,10-Methylenetetrahydromethanopterin + Glycine + H2O (R09099, EC 2.1.2.1). Catalysed by glycine hydroxymethyltransferase: glyA.
- D-Glycerate <=> 2-Hydroxy-3-oxopropanoate. D-Glycerate + NAD+ <=> 2-Hydroxy-3-oxopropanoate + NADH + H+ (R01745, EC 1.1.1.60). Catalysed by 2-hydroxy-3-oxopropionate reductase: AARI_32360.
- D-Glycerate <=> 2-Hydroxy-3-oxopropanoate. D-Glycerate + NADP+ <=> 2-Hydroxy-3-oxopropanoate + NADPH + H+ (R01747, EC 1.1.1.60). Catalysed by 2-hydroxy-3-oxopropionate reductase: AARI_32360.
- Chitobiose <=> N-Acetyl-D-glucosamine. Chitobiose + H2O <=> 2 N-Acetyl-D-glucosamine (R00022, EC 3.2.1.52). Catalysed by beta-N-acetylhexosaminidase: AARI_03520.
- Uroporphyrinogen I <=> Coproporphyrinogen I. Uroporphyrinogen I <=> Coproporphyrinogen I + 4 CO2 (R04972, EC 4.1.1.37). Catalysed by uroporphyrinogen decarboxylase: hemE.
- Heme <=> Heme O. Heme + H2O + trans,trans-Farnesyl diphosphate <=> Heme O + Diphosphate (R07411, EC 2.5.1.141). Catalysed by heme o synthase: cyoE (AARI_18860).
- Heme O <=> Heme A. Heme O + H2O + 2 Acceptor <=> Heme A + 2 Reduced acceptor (R07412, EC 1.17.99.9). Catalysed by heme a synthase: AARI_07750, AARI_18830.
- Hydroxyproline <=> L-1-Pyrroline-3-hydroxy-5-carboxylate. Hydroxyproline + NAD+ <=> L-1-Pyrroline-3-hydroxy-5-carboxylate + NADH + H+ (R03291, EC 1.5.1.2). Catalysed by pyrroline-5-carboxylate reductase: proC.
- Hydroxyproline <=> L-1-Pyrroline-3-hydroxy-5-carboxylate. Hydroxyproline + NADP+ <=> L-1-Pyrroline-3-hydroxy-5-carboxylate + NADPH + H+ (R03293, EC 1.5.1.2). Catalysed by pyrroline-5-carboxylate reductase: proC.
- alpha-D-Ribose 1-phosphate <=> D-Ribose 5-phosphate (R01057, EC 5.4.2.2). Catalysed by phosphoglucomutase: pgm.
- UMP <=> UTP. UTP + H2O <=> UMP + Diphosphate (R00662, EC 3.6.1.-). Catalysed by nucleoside triphosphate pyrophosphatase: AARI_08350.
- UMP <=> Uridine. UMP + H2O <=> Uridine + Orthophosphate (R00963, EC 3.1.3.5). Catalysed by 5'-nucleotidase: AARI_02770; 5'-nucleotidase: nagD.
- UMP <=> Uracil. UMP + Diphosphate <=> Uracil + 5-Phospho-alpha-D-ribose 1-diphosphate (R00966, EC 2.4.2.9). Catalysed by uracil phosphoribosyltransferase: upp (AARI_04840); pyrimidine operon attenuation protein / uracil phosphoribosyltransferase: pyrR (AARI_17180).
- Thiamin diphosphate <=> Thiamin monophosphate. Thiamin diphosphate + H2O <=> Thiamin monophosphate + Orthophosphate (R00615, EC 3.6.1.-). Catalysed by ribosome biogenesis GTPase / thiamine phosphate phosphatase: AARI_12300.
- Thiamin diphosphate <=> Thiamin triphosphate. Thiamin diphosphate + ADP <=> Thiamin triphosphate + AMP (R11319, EC 2.7.4.3). Catalysed by adenylate kinase: adk.
- Inositol 1-phosphate <=> myo-Inositol. Inositol 1-phosphate + H2O <=> myo-Inositol + Orthophosphate (R01185, EC 3.1.3.25). Catalysed by myo-inositol-1(or 4)-monophosphatase: suhB.
- Menaquinone <=> Menaquinol. Menaquinone + H+ + NADH <=> Menaquinol + NAD+ (R02964, EC 1.6.5.2). Catalysed by NAD(P)H dehydrogenase (quinone): AARI_02600.
- 4-Hydroxybenzoate <=> 3,4-Dihydroxybenzoate. 4-Hydroxybenzoate + Oxygen + NADPH + H+ <=> 3,4-Dihydroxybenzoate + NADP+ + H2O (R01298, EC 1.14.13.2). Catalysed by p-hydroxybenzoate 3-monooxygenase: pobA (AARI_04420).
- 2-Polyprenyl-6-methoxy-1,4-benzoquinone <=> 2-Polyprenyl-3-methyl-6-methoxy-1,4-benzoquinone. 2-Polyprenyl-6-methoxy-1,4-benzoquinone + S-Adenosyl-L-methionine <=> 2-Polyprenyl-3-methyl-6-methoxy-1,4-benzoquinone + S-Adenosyl-L-homocysteine (R08774). Catalysed by demethylmenaquinone methyltransferase / 2-methoxy-6-polyprenyl-1,4-benzoquinol methylase: AARI_01330.
- Links Ubiquinol and Ubiquinone. 2 Ubiquinol + Oxygen + 4 H+ <=> 2 Ubiquinone + 2 H2O + 4 H+ (R11325, EC 7.1.1.7). Catalysed by cytochrome bd ubiquinol oxidase subunit I: cydA (AARI_20170); cytochrome bd ubiquinol oxidase subunit II: cydB (AARI_20160).
- meso-2,6-Diaminoheptanedioate <=> UDP-N-acetylmuramoyl-L-alanyl-gamma-D-glutamyl-meso-2,6-diaminopimelate. ATP + UDP-N-acetylmuramoyl-L-alanyl-D-glutamate + meso-2,6-Diaminoheptanedioate <=> ADP + Orthophosphate + UDP-N-acetylmuramoyl-L-alanyl-gamma-D-glutamyl-meso-2,6-diaminopimelate (R02788, EC 6.3.2.13). Catalysed by UDP-N-acetylmuramoyl-L-alanyl-D-glutamate--2,6-diaminopimelate ligase: murE (AARI_20790).
- UDP-N-acetylmuramoyl-L-alanyl-gamma-D-glutamyl-meso-2,6-diaminopimelate <=> UDP-N-acetylmuramoyl-L-alanyl-D-glutamyl-6-carboxy-L-lysyl-D-alanyl-D-alanine. ATP + UDP-N-acetylmuramoyl-L-alanyl-gamma-D-glutamyl-meso-2,6-diaminopimelate + D-Alanyl-D-alanine <=> ADP + Orthophosphate + UDP-N-acetylmuramoyl-L-alanyl-D-glutamyl-6-carboxy-L-lysyl-D-alanyl-D-alanine (R04617, EC 6.3.2.10). Catalysed by UDP-N-acetylmuramoyl-tripeptide--D-alanyl-D-alanine ligase: murF (AARI_20780).
- UDP-N-acetylmuramoyl-L-alanyl-D-glutamyl-6-carboxy-L-lysyl-D-alanyl-D-alanine <=> Undecaprenyl-diphospho-N-acetylmuramoyl-L-alanyl-D-glutamyl-meso-2,6-diaminopimeloyl-D-alanyl-D-alanine. UDP-N-acetylmuramoyl-L-alanyl-D-glutamyl-6-carboxy-L-lysyl-D-alanyl-D-alanine + di-trans,poly-cis-Undecaprenyl phosphate <=> UMP + Undecaprenyl-diphospho-N-acetylmuramoyl-L-alanyl-D-glutamyl-meso-2,6-diaminopimeloyl-D-alanyl-D-alanine (R05630, EC 2.7.8.13). Catalysed by phospho-N-acetylmuramoyl-pentapeptide-transferase: mraY (AARI_20770).
- Undecaprenyl-diphospho-N-acetylmuramoyl-L-alanyl-D-glutamyl-meso-2,6-diaminopimeloyl-D-alanyl-D-alanine <=> Undecaprenyl-diphospho-N-acetylmuramoyl-(N-acetylglucosamine)-L-alanyl-D-glutamyl-meso-2,6-diaminopimeloyl-D-alanyl-D-alanine. Undecaprenyl-diphospho-N-acetylmuramoyl-L-alanyl-D-glutamyl-meso-2,6-diaminopimeloyl-D-alanyl-D-alanine + UDP-N-acetyl-alpha-D-glucosamine <=> Undecaprenyl-diphospho-N-acetylmuramoyl-(N-acetylglucosamine)-L-alanyl-D-glutamyl-meso-2,6-diaminopimeloyl-D-alanyl-D-alanine + UDP (R05032, EC 2.4.1.227). Catalysed by UDP-N-acetylglucosamine--N-acetylmuramyl-(pentapeptide) pyrophosphoryl-undecaprenol N-acetylglucosamine transferase: murG (AARI_20740).
- Sucrose <=> D-Glucose + D-Fructose. Sucrose + H2O <=> D-Fructose + D-Glucose (R00801, EC 3.2.1.20). Catalysed by alpha-glucosidase: AARI_13130.
- UDP-glucose <=> alpha,alpha'-Trehalose 6-phosphate. UDP-glucose + alpha-D-Glucose 6-phosphate <=> UDP + alpha,alpha'-Trehalose 6-phosphate (R02737, EC 2.4.1.15). Catalysed by trehalose 6-phosphate synthase: otsA (AARI_05410).
- alpha,alpha'-Trehalose 6-phosphate <=> alpha,alpha-Trehalose. alpha,alpha'-Trehalose 6-phosphate + H2O <=> alpha,alpha-Trehalose + Orthophosphate (R02778, EC 3.1.3.12). Catalysed by trehalose 6-phosphate phosphatase: otsB (AARI_05400).
- Cellobiose <=> D-Glucose. Cellobiose + H2O <=> 2 D-Glucose (R00306, EC 3.2.1.21). Catalysed by beta-glucosidase: bglC.
- Cellodextrin <=> Cellobiose. Cellodextrin + (n-2) H2O <=> (n-2) D-Glucose + Cellobiose (R02887, EC 3.2.1.21). Catalysed by beta-glucosidase: bglC.
- beta-D-Glucoside <=> D-Glucose. beta-D-Glucoside + H2O <=> D-Glucose + ROH (R03527, EC 3.2.1.21). Catalysed by beta-glucosidase: bglC.
- D-Glucuronolactone <=> D-Glucarate. D-Glucuronolactone + NAD+ + 2 H2O <=> D-Glucarate + NADH + H+ (R02957, EC 1.2.1.3). Catalysed by aldehyde dehydrogenase (NAD+): AARI_00620, AARI_07370.
- 2,5-Dioxopentanoate <=> 2-Oxoglutarate. 2,5-Dioxopentanoate + NAD+ + H2O <=> 2-Oxoglutarate + NADH + H+ (R11768, EC 1.2.1.-). Catalysed by alpha-ketoglutaric semialdehyde dehydrogenase: AARI_05900.
- L-Arabinose <=> L-Ribulose (R01761, EC 5.3.1.4). Catalysed by L-arabinose isomerase: araA (AARI_33660).
- O-Succinyl-L-homoserine <=> 2-Oxobutanoate. O-Succinyl-L-homoserine + H2O <=> 2-Oxobutanoate + Succinate + Ammonia (R00999, EC 2.5.1.48). Catalysed by cystathionine gamma-synthase: metB.
- O-Succinyl-L-homoserine <=> L-Homocysteine. O-Succinyl-L-homoserine + Hydrogen sulfide <=> L-Homocysteine + Succinate (R01288, EC 2.5.1.48). Catalysed by cystathionine gamma-synthase: metB.
- Indole-3-acetaldehyde <=> Indole-3-acetate. Indole-3-acetaldehyde + NAD+ + H2O <=> Indole-3-acetate + NADH + H+ (R02678, EC 1.2.1.3). Catalysed by aldehyde dehydrogenase (NAD+): AARI_00620, AARI_07370.
- (Indol-3-yl)acetamide <=> Indole-3-acetate. (Indol-3-yl)acetamide + H2O <=> Indole-3-acetate + Ammonia (R03096, EC 3.5.1.4). Catalysed by amidase: AARI_00670.
- Phenylacetyl-CoA <=> Phenylacetic acid. Phenylacetyl-CoA + H2O <=> Phenylacetic acid + CoA (R09840, EC 3.1.2.-). Catalysed by acyl-CoA thioesterase: paaD (AARI_24400).
- 3-Oxoadipyl-CoA <=> 3-Oxoadipate. Succinyl-CoA + 3-Oxoadipate <=> Succinate + 3-Oxoadipyl-CoA (R02990, EC 2.8.3.6). Catalysed by 3-oxoadipate CoA-transferase, alpha subunit: pcaI (AARI_04460); 3-oxoadipate CoA-transferase, beta subunit: pcaJ (AARI_04470).
- L-Formylkynurenine <=> Formylanthranilate. L-Formylkynurenine + H2O <=> Formylanthranilate + L-Alanine (R03936, EC 3.7.1.3). Catalysed by kynureninase: kynU.
- Anthranilate <=> L-Kynurenine. L-Kynurenine + H2O <=> Anthranilate + L-Alanine (R00987, EC 3.7.1.3). Catalysed by kynureninase: kynU.
- 3-Hydroxyanthranilate <=> Cinnavalininate. 2 3-Hydroxyanthranilate + 4 Oxygen <=> Cinnavalininate + 2 Superoxide + 2 Hydrogen peroxide + 2 H+ (R02670, EC 1.11.1.21, 1.11.1.6). Catalysed by catalase: AARI_07180, AARI_14710; catalase-peroxidase: AARI_02500.
- Nicotinate D-ribonucleotide <=> Nicotinate. Nicotinate D-ribonucleotide + Diphosphate + ADP + Orthophosphate <=> Nicotinate + 5-Phospho-alpha-D-ribose 1-diphosphate + ATP + H2O + H+ (R01724, EC 6.3.4.21). Catalysed by nicotinate phosphoribosyltransferase: pncB (AARI_12900).
- Nicotinate <=> Nicotinamide. Nicotinamide + H2O <=> Nicotinate + Ammonia (R01268, EC 3.5.1.19). Catalysed by nicotinamidase/pyrazinamidase: pncA (AARI_12890).
- Nicotinate D-ribonucleotide <=> Deamino-NAD+. Deamino-NAD+ + H2O <=> AMP + Nicotinate D-ribonucleotide (R03004, EC 3.6.1.22). Catalysed by NAD+ diphosphatase: nudC (AARI_21340).
- Nicotinate D-ribonucleotide <=> Nicotinate D-ribonucleoside. Nicotinate D-ribonucleotide + H2O <=> Nicotinate D-ribonucleoside + Orthophosphate (R03346, EC 3.1.3.5). Catalysed by 5'-nucleotidase: AARI_02770; 5'-nucleotidase: nagD.
- Nicotinate D-ribonucleoside <=> Nicotinate. Nicotinate D-ribonucleoside + Orthophosphate <=> Nicotinate + alpha-D-Ribose 1-phosphate + H+ (R02295, EC 2.4.2.1). Catalysed by purine-nucleoside phosphorylase: deoD.
- NAD+ <=> NADP+. ATP + NAD+ <=> ADP + NADP+ (R00104, EC 2.7.1.23). Catalysed by NAD+ kinase: ppnK (AARI_11610).
- dGDP <=> dGTP. dGTP + Pyruvate <=> dGDP + Phosphoenolpyruvate (R01858, EC 2.7.1.40). Catalysed by pyruvate kinase: pyk.
- dGDP <=> dGMP. ATP + dGMP <=> ADP + dGDP (R02090, EC 2.7.4.8). Catalysed by guanylate kinase: gmk.
- dCDP <=> dCMP. ATP + dCMP <=> ADP + dCDP (R01665, EC 2.7.4.25). Catalysed by CMP/dCMP kinase: cmk.
- Links Enzyme N6-(lipoyl)lysine + 4-Methyl-2-oxopentanoate and [Dihydrolipoyllysine-residue (2-methylpropanoyl)transferase] S-(3-methylbutanoyl)dihydrolipoyllysine. 4-Methyl-2-oxopentanoate + Enzyme N6-(lipoyl)lysine <=> [Dihydrolipoyllysine-residue (2-methylpropanoyl)transferase] S-(3-methylbutanoyl)dihydrolipoyllysine + CO2 (R01702, EC 1.2.4.4). Catalysed by 2-oxoisovalerate dehydrogenase E1 component subunit alpha: AARI_09790, AARI_24270, AARI_28710; 2-oxoisovalerate dehydrogenase E1 component subunit beta: AARI_09800, AARI_24260, AARI_28700.
- L-Alanine <=> D-Alanine (R00401, EC 5.1.1.1). Catalysed by alanine racemase: alr (AARI_23060).
- 2,3-Dihydroxytoluene <=> 2-Hydroxy-6-keto-2,4-heptadienoate. 2,3-Dihydroxytoluene + Oxygen <=> 2-Hydroxy-6-keto-2,4-heptadienoate (R04089, EC 1.13.11.2). Catalysed by catechol 2,3-dioxygenase: AARI_14960.
- 4-Guanidinobutanamide <=> 4-Guanidinobutanoate. 4-Guanidinobutanamide + H2O <=> 4-Guanidinobutanoate + Ammonia (R03180, EC 3.5.1.4). Catalysed by amidase: AARI_00670.
- D-Arginine <=> 5-Guanidino-2-oxopentanoate. D-Arginine + H2O + Oxygen <=> 5-Guanidino-2-oxopentanoate + Ammonia + Hydrogen peroxide (R02923, EC 1.4.3.3). Catalysed by D-amino-acid oxidase: dao.
- Indole <=> L-Tryptophan. L-Serine + Indole <=> L-Tryptophan + H2O (R00674, EC 4.2.1.20). Catalysed by tryptophan synthase alpha chain: trpA; tryptophan synthase beta chain: trpB.
- Pyridoxamine phosphate <=> Pyridoxamine. ATP + Pyridoxamine <=> ADP + Pyridoxamine phosphate (R02493, EC 2.7.1.35). Catalysed by pyridoxine kinase: AARI_03550.
- D-Gluconic acid <=> 6-Phospho-D-gluconate. ATP + D-Gluconic acid <=> ADP + 6-Phospho-D-gluconate (R01737, EC 2.7.1.12). Catalysed by gluconokinase: gntK (AARI_01600), AARI_15480.
- O-Phospho-L-serine <=> L-Cysteine. O-Phospho-L-serine + Hydrogen sulfide <=> L-Cysteine + Orthophosphate (R07274, EC 2.5.1.47). Catalysed by cysteine synthase: cysK, AARI_17900.
- Thymine <=> Thymidine. Thymidine + Orthophosphate <=> Thymine + 2-Deoxy-D-ribose 1-phosphate (R01570, EC 2.4.2.4). Catalysed by thymidine phosphorylase: deoA (AARI_07340).
- Thymidine <=> dTMP. ATP + Thymidine <=> ADP + dTMP (R01567, EC 2.7.1.21). Catalysed by thymidine kinase: tdk (AARI_02170).
- dTTP <=> dTMP. dTTP + H2O <=> dTMP + Diphosphate (R11323, EC 3.6.1.-). Catalysed by nucleoside triphosphate pyrophosphatase: AARI_08350.
- Thymidine <=> dTMP. dTMP + H2O <=> Thymidine + Orthophosphate (R01569, EC 3.1.3.5). Catalysed by 5'-nucleotidase: AARI_02770; 5'-nucleotidase: nagD.
- 7,8-Diaminononanoate <=> 8-Amino-7-(carboxyamino)nonanoate. 7,8-Diaminononanoate + CO2 <=> 8-Amino-7-(carboxyamino)nonanoate (R12933, EC 6.3.3.3). Catalysed by dethiobiotin synthetase: bioD.
- 3-Oxopimeloyl-CoA <=> Glutaryl-CoA. 3-Oxopimeloyl-CoA + CoA <=> Glutaryl-CoA + Acetyl-CoA (R05586, EC 2.3.1.16). Catalysed by acetyl-CoA acyltransferase: fadA.
- Biotin <=> Biotinyl-5'-AMP. ATP + Biotin <=> Diphosphate + Biotinyl-5'-AMP (R01074, EC 6.3.4.15). Catalysed by BirA family transcriptional regulator, biotin operon repressor / biotin---[acetyl-CoA-carboxylase] ligase: birA (AARI_08580).
- Biotinyl-5'-AMP <=> Holo-[carboxylase]. Biotinyl-5'-AMP + Apo-[carboxylase] <=> AMP + Holo-[carboxylase] (R05145, EC 6.3.4.15). Catalysed by BirA family transcriptional regulator, biotin operon repressor / biotin---[acetyl-CoA-carboxylase] ligase: birA.
- (S)-Allantoin <=> (R)(-)-Allantoin (R03925, EC 5.1.99.3). Catalysed by allantoin racemase: hyuE (AARI_32390).
- (S)-Ureidoglycine <=> (S)-Ureidoglycolate. (S)-Ureidoglycine + H2O <=> (S)-Ureidoglycolate + Ammonia (R05554, EC 3.5.3.26). Catalysed by (S)-ureidoglycine aminohydrolase: AARI_33410.
- HCO3- <=> CO2. HCO3- + H+ <=> CO2 + H2O (R10092, EC 4.2.1.1). Catalysed by carbonic anhydrase: AARI_07620, AARI_32510.
- Starch <=> Dextrin. Starch <=> Dextrin + Maltose (R02112, EC 3.2.1.1). Catalysed by alpha-amylase: AARI_24440.
- Maltodextrin <=> Maltose. Maltodextrin + H2O <=> Maltose (R11262, EC 3.2.1.1). Catalysed by alpha-amylase: AARI_24440.
- Maltose <=> D-Glucose. Maltose + H2O <=> 2 D-Glucose (R00028, EC 3.2.1.20). Catalysed by alpha-glucosidase: AARI_13130.
- 4a-Hydroxytetrahydrobiopterin <=> Dihydrobiopterin. 4a-Hydroxytetrahydrobiopterin <=> Dihydrobiopterin + H2O (R04734, EC 4.2.1.96). Catalysed by 4a-hydroxytetrahydrobiopterin dehydratase: AARI_30970, AARI_31180.
- Tetrahydrobiopterin <=> 7,8-Dihydrobiopterin. Tetrahydrobiopterin + NADP+ <=> 7,8-Dihydrobiopterin + NADPH + H+ (R11765, EC 1.5.1.3). Catalysed by dihydrofolate reductase: folA.
- Naringenin <=> Naringenin 7-O-beta-D-glucoside. Naringenin 7-O-beta-D-glucoside + H2O <=> Naringenin + beta-D-Glucose (R13081, EC 3.2.1.21). Catalysed by beta-glucosidase: bglC.
- Tyramine <=> 4-Hydroxyphenylacetaldehyde. Tyramine + H2O + Oxygen <=> 4-Hydroxyphenylacetaldehyde + Ammonia + Hydrogen peroxide (R02382, EC 1.4.3.21). Catalysed by primary-amine oxidase: AARI_26060.
- L-2,4-Diaminobutanoate <=> 1,3-Diaminopropane. L-2,4-Diaminobutanoate <=> 1,3-Diaminopropane + CO2 (R07650, EC 4.1.1.86). Catalysed by L-2,4-diaminobutyrate decarboxylase: AARI_09570.
- 1,3-Diaminopropane <=> 3-Aminopropanal. 1,3-Diaminopropane + Oxygen + H2O <=> 3-Aminopropanal + Ammonia + Hydrogen peroxide (R03139, EC 1.4.3.21). Catalysed by primary-amine oxidase: AARI_26060.
- (S)-4-Hydroxymandelonitrile <=> Dhurrin. Dhurrin + H2O <=> (S)-4-Hydroxymandelonitrile + beta-D-Glucose (R10035, EC 3.2.1.21). Catalysed by beta-glucosidase: bglC.
- Reduced FMN <=> FMN. Reduced FMN + NADP+ <=> FMN + NADPH + H+ (R05706, EC 1.5.1.38). Catalysed by FMN reductase: AARI_06150.
